# De Novo Triacylglycerol Biosynthesis TG(i-20:0/a-13:0/i-15:0) (SMP0111160, PW112203)

Organism: Bos taurus
Category: Metabolic
Propagated by homology from PW041139

## Description
A triglyceride (TG, triacylglycerol, TAG, or triacylglyceride) is an ester derived from glycerol and three fatty acids. Triglycerides are the main constituents of body fat in humans and other animals, as well as vegetable fat. They are also present in the blood to enable the bidirectional transference of adipose fat and blood glucose from the liver, and are a major component of human skin oils (Wikipedia). De novo biosynthesis of triglycerides is also known as the phosphatidic acid pathway, and it is mainly associated with the liver and adipose tissue. All membrane-localized enzymes are coloured dark green in the image. First, dihydroxyacetone phosphate (or glycerone phosphate) from glycolysis is used by the cytosolic enzyme glycerol-3-phosphate dehydrogenase [NAD(+)] to synthesize sn-glycerol 3-phosphate. Second, the mitochondrial outer membrane enzyme glycerol-3-phosphate acyltransferase esterifies an acyl-group to the sn-1 position of sn-glycerol 3-phosphate to form 1-acyl-sn-glycerol 3-phosphate (lysophosphatidic acid or LPA). The next three steps are localized to the endoplasmic reticulum membrane. The enzyme 1-acyl-sn-glycerol-3-phosphate acyltransferase converts LPA into phosphatidic acid (1,2-diacyl-sn-glycerol 3-phosphate) by esterifying an acyl-group to the sn-2 position of the glycerol backbone. Next, magnesium-dependent phosphatidate phosphatase catalyzes the conversion of phosphatidic acid into diacylglycerol. Last, the enzyme diacylglycerol O-acyltransferase synthesizes triacylglycerol from diacylglycerol and a fatty acyl-CoA.

## Reactions
1. NADH + Dihydroxyacetone phosphate + Hydrogen Ion => NAD + Glycerol 3-phosphate; enzyme: Glycerol-3-phosphate dehydrogenase [NAD(+)], cytoplasmic (GPD1)
2. Isoeicosanoyl-CoA + Glycerol 3-phosphate => Coenzyme A + LPA(i-20:0/0:0); enzyme: Dihydroxyacetone phosphate acyltransferase (GNPAT)
3. Transport: LPA(i-20:0/0:0) [Mitochondrial Outer Membrane] => LPA(i-20:0/0:0) [Endoplasmic Reticulum Membrane]
4. Anteisotridecanoyl-CoA + LPA(i-20:0/0:0) => Coenzyme A + PA(i-20:0/a-13:0); enzyme: 1-acyl-sn-glycerol-3-phosphate acyltransferase alpha (AGPAT1)
5. Water + PA(i-20:0/a-13:0) => DG(i-20:0/a-13:0/0:0) + Phosphate; enzyme: Lipin 1 (LPIN1)
6. Isopentadecanoyl-CoA + DG(i-20:0/a-13:0/0:0) => Coenzyme A + TG(i-20:0/a-13:0/i-15:0); enzyme: Diacylglycerol O-acyltransferase 1 (DGAT1)

## Linked pathways
Glycolysis via Dihydroxyacetone phosphate

## Proteins
Glycerol-3-phosphate dehydrogenase [NAD(+)], cytoplasmic (GPD1, Q5EA88); Dihydroxyacetone phosphate acyltransferase (GNPAT, A4IF87); Lipin 1 (LPIN1, E1BPE8); Diacylglycerol O-acyltransferase 1 (DGAT1, Q8MK44); 1-acyl-sn-glycerol-3-phosphate acyltransferase alpha (AGPAT1, Q95JH2)

## Metabolites
Anteisotridecanoyl-CoA; Coenzyme A; DG(i-20:0/a-13:0/0:0); Dihydroxyacetone phosphate; Glycerol 3-phosphate; Hydrogen Ion; Isoeicosanoyl-CoA; Isopentadecanoyl-CoA; LPA(i-20:0/0:0); NAD; NADH; PA(i-20:0/a-13:0); Phosphate; TG(i-20:0/a-13:0/i-15:0); Water

## References
PMID 8944226